L-alanine degradation II (to D-lactate) in an organism or community that the file does not name
Subsystem of SGB_006 (petemeng/metagenomics-best-practices), a genome-scale metabolic model of an organism or community that the file does not name. It holds 3 reactions and 3 genes.

- NAD + D-Lactate <-> H+ + Pyruvate + NADH in the cytosol. (R)-Lactate:NAD+ oxidoreductase (EC 1.1.1.28), encoded by SGB_006__k141_19500_2.
- 2-Oxoglutarate + L-Alanine <-> Pyruvate + L-Glutamate in the cytosol. L-Alanine:2-oxoglutarate aminotransferase (EC 2.6.1.2), encoded by SGB_006__k141_8380_3.
- H2O + NAD + L-Glutamate <-> H+ + NADH + NH3 + 2-Oxoglutarate in the cytosol. L-Glutamate:NAD+ oxidoreductase (deaminating) (EC 1.4.1.2), encoded by SGB_006__k141_22098_3.